One subsystem of AGORA2 Escherichia coli O104 H4 str 11 4632 C4, a genome-scale metabolic model of Escherichia coli O104 H4 str 11 4632 C4, version 2.01: 86 reactions and 74 genes.

- 2,3-cyclic UMP(1-) + H2O => 3-UMP(2-) + H+ in the cytosol. 2,3-Cyclic UMP 3-nucleotidohydrolase (EC 3.1.4.16), encoded by EUNG_RS02705. MetaNetX MNXR34.
- 2,3-Cyclic CMP + H2O => 3-cmp + H+ in the cytosol. 2,3-Cyclic CMP 3-nucleotidohydrolase (EC 3.1.4.16), encoded by EUNG_RS02705. MetaNetX MNXR35.
- 2,3-Cyclic AMP + H2O => 3-AMP(2-) + H+ in the cytosol. 2,3-Cyclic AMP 3-nucleotidohydrolase (EC 3.1.4.16), encoded by EUNG_RS02705. MetaNetX MNXR36.
- 2,3-Cyclic GMP + H2O => 3-GMP + H+ in the cytosol. 2,3-Cyclic GMP 3-nucleotidohydrolase (EC 3.1.4.16), encoded by EUNG_RS02705. MetaNetX MNXR37.
- AMP + ATP <=> 2 ADP in the cytosol. Adenylate Kinase (EC 2.7.4.3), encoded by 1068620.3.297_17.peg. Rhea 12976; KEGG R00127; MetaNetX MNXR95450.
- AMP + GTP <=> ADP + GDP in the cytosol. Adentylate Kinase (GTP) (EC 2.7.4.10, 2.7.4.4), encoded by 1068620.3.297_17.peg. MetaNetX MNXR95452.
- ATP => 3,5-cyclic AMP(1-) + Diphosphate in the cytosol. Adenylate Cyclase (EC 4.6.1.1), encoded by (EUNG_RS08955 or WP_000281680.1 or EUNG_RS04905) or (EUNG_RS04905 or WP_000281680.1 or EUNG_RS08955). Rhea 15392; KEGG R00089; MetaNetX MNXR95444.
- 3,5-cyclic AMP(1-) + H2O => AMP + H+ in the cytosol. 3, 5-Cyclic-Nucleotide Phosphodiesterase (EC 3.1.4.17, 3.1.4.53), encoded by EUNG_RS09055. Rhea 25280; KEGG R00191; MetaNetX MNXR95886.
- ADPribose + H2O => AMP + 2 H+ + alpha-D-Ribose 5-phosphate in the cytosol. ADPribose Diphosphatase (EC 3.6.1.13), encoded by WP_000917117.1 or EUNG_RS09045. MetaNetX MNXR95480.
- AMP + H2O => Adenine + alpha-D-Ribose 5-phosphate in the cytosol. AMP nucleosidase (EC 3.2.2.4), encoded by WP_001060231.1 or EUNG_RS14685. MetaNetX MNXR68363.
- Adenine + H2O + H+ => Hypoxanthine + Ammonium in the cytosol. adenine deaminase (EC 3.5.4.2), encoded by EUNG_RS05610 or WP_001065695.1. Rhea 23691; KEGG R01244; MetaNetX MNXR95443.
- H2O + Hypoxanthine + NAD+ => H+ + NADH + Xanthine in the cytosol. hypoxanthine dehydrogenase (EC 1.17.1.4), encoded by EUNG_RS24675 or EUNG_RS10300 or EUNG_RS10295 or EUNG_RS10290. Rhea 24673; KEGG R01768; MetaNetX MNXR100747.
- phosphate + xanthosine <=> alpha-D-Ribose 1-phosphate + Xanthine in the cytosol. Purine-Nucleoside Phosphorylase (Xanthosine) (EC 2.4.2.-, 2.4.2.1), encoded by EUNG_RS01845 or EUNG_RS12490 or (WP_000084573.1 or WP_000224877.1). Rhea 27641; KEGG R02297; MetaNetX MNXR103349.
- Adenosine + phosphate <=> Adenine + alpha-D-Ribose 1-phosphate in the cytosol. Purine-Nucleoside Phosphorylase (Adenosine) (EC 2.4.2.1), encoded by EUNG_RS01845 or EUNG_RS12490 or (WP_000084573.1 or WP_000224877.1). Rhea 27645; KEGG R01561; MetaNetX MNXR103343.
- P(1),P(4)-bis(5-adenosyl) tetraphosphate(4-) + H2O => 2 ADP + 2 H+ in the cytosol. Ap4A hydrolase (EC 3.6.1.41), encoded by EUNG_RS01535. MetaNetX MNXR734.
- H2O + adenosine 3,5-bismonophosphate(4-) => AMP + phosphate in the cytosol. 3, 5-Bisphosphate Nucleotidase (EC 3.1.3.7, 3.1.3.97), encoded by EUNG_RS02700. Rhea 10043; KEGG R00188; MetaNetX MNXR96321.
- 3,5-Cyclic nucleotide + H2O <=> Nucleoside 5-phosphate in the cytosol. 3,5-Cyclic-nucleotide 5-nucleotidohydrolase, encoded by EUNG_RS09055.
- ATP + Cytidine => ADP + CMP + H+ in the cytosol. ATPcytidine 5-Phosphotransferase (EC 2.7.1.213, 2.7.1.48), encoded by EUNG_RS14195 or WP_001295424.1 or (WP_000808376.1 or EUNG_RS10645). Rhea 24677; KEGG R00513; MetaNetX MNXR97041.
- Cytidine + GTP => CMP + GDP + H+ in the cytosol. cytidine kinase (GTP) (EC 2.7.1.213, 2.7.1.48), encoded by EUNG_RS14195 or WP_001295424.1 or (WP_000808376.1 or EUNG_RS10645). Rhea 28165; KEGG R00517; MetaNetX MNXR97042.
- ATP + CMP <=> ADP + CDP in the cytosol. Cytidylate Kinase (CMP) (EC 2.7.4.14, 2.7.4.25), encoded by EUNG_RS21505 or WP_000125016.1. Rhea 11603; KEGG R00512; MetaNetX MNXR97047.
- AMP + CTP <=> ADP + CDP in the cytosol. adenylate kinase (CTP), encoded by 1068620.3.297_17.peg.
- ATP + CDP <=> ADP + CTP in the cytosol. Nucleoside-Diphosphate Kinase (ATP:CDP) (EC 2.7.4.6), encoded by EUNG_RS11955 or WP_000963837.1. Rhea 25240; KEGG R00570; MetaNetX MNXR101936.
- CTP + H2O + H+ => Ammonium + UTP in the cytosol. dCTP deaminase (EC 3.5.4.13), encoded by EUNG_RS14200 or WP_001234767.1. MetaNetX MNXR82167.
- ATP + Ammonium + UTP => ADP + CTP + 2 H+ + phosphate in the cytosol. CTP Synthase (NH3) (EC 6.3.4.2), encoded by EUNG_RS10750 or (WP_000207685.1 or EUNG_RS08360). Rhea 16600; KEGG R00571; MetaNetX MNXR96944.
- CTP + Reduced thioredoxin => dCTP + H2O + Oxidized thioredoxin in the cytosol. ribonucleoside-triphosphate reductase (CTP) (EC 1.17.4.2), encoded by EUNG_RS02595. KEGG R02022; MetaNetX MNXR104076.
- AMP + dCTP <=> ADP + dCDP in the cytosol. adenylate kinase (dCTP), encoded by 1068620.3.297_17.peg.
- ATP + dCMP <=> ADP + dCDP in the cytosol. Cytidylate Kinase (dCMP) (EC 2.7.4.13, 2.7.4.14, 2.7.4.25), encoded by EUNG_RS21505 or WP_000125016.1. Rhea 25097; KEGG R01665; MetaNetX MNXR97053.
- ATP + dCDP <=> ADP + dCTP in the cytosol. Nucleoside-Diphosphate Kinase (ATP:dCDP) (EC 2.7.4.6), encoded by EUNG_RS11955 or WP_000963837.1. Rhea 27681; KEGG R02326; MetaNetX MNXR101939.
- dCTP + H2O + H+ => dUTP + Ammonium in the cytosol. dCTP deaminase (EC 3.5.4.13), encoded by EUNG_RS14200 or WP_001234767.1. Rhea 22683; KEGG R02325; MetaNetX MNXR97201.
- AMP + dUTP <=> ADP + dUDP in the cytosol. adenylate kinase (dUTP), encoded by 1068620.3.297_17.peg.
- ATP + dUDP <=> ADP + dUTP in the cytosol. Nucleoside-Diphosphate Kinase (ATP:dUDP) (EC 2.7.4.6), encoded by EUNG_RS11955 or WP_000963837.1. Rhea 28585; KEGG R02331; MetaNetX MNXR101938.
- ATP + dUMP <=> ADP + dUDP in the cytosol. ATP:dUMP Phosphotransferase (EC 3.2.1.18), encoded by EUNG_RS03475 or WP_001295237.1 or EUNG_RS05950. MetaNetX MNXR70065.
- Cytidine + UTP => CMP + H+ + UDP in the cytosol. UTPcytidine 5-phosphotransferase (EC 2.7.1.48), encoded by EUNG_RS14195 or WP_001295424.1 or (EUNG_RS10645 or WP_000808376.1). MetaNetX MNXR73672.
- ATP + UDP <=> ADP + UTP in the cytosol. Nucleoside-Diphosphate Kinase (ATP:UDP) (EC 2.7.4.6), encoded by 1068620.3.2792_16.peg. Rhea 25101; KEGG R00156; MetaNetX MNXR101935.
- Reduced thioredoxin + UTP => dUTP + H2O + Oxidized thioredoxin in the cytosol. ribonucleoside-triphosphate reductase (UTP) (EC 1.17.4.2), encoded by EUNG_RS02595. KEGG R02023; MetaNetX MNXR104079.
- AMP + UTP <=> ADP + UDP in the cytosol. Uridine triphosphate:AMP phosphotransferase (EC 2.7.4.10), encoded by 1068620.3.297_17.peg. MetaNetX MNXR73615.
- CDP + Reduced thioredoxin => dCDP + H2O + Oxidized thioredoxin in the cytosol. Ribonucleoside-Diphosphate Reductase (CDP) (EC 1.17.4.1), encoded by EUNG_RS13415 or (EUNG_RS11310 and EUNG_RS11305 and EUNG_RS11315) or EUNG_RS13420. KEGG R02024; MetaNetX MNXR104064.
- ATP + dGMP <=> ADP + dGDP in the cytosol. Deoxyguanylate Kinase (dGMP:ATP) (EC 2.7.4.12, 2.7.4.13, 2.7.4.8), encoded by (EUNG_RS03475 or WP_001295237.1 or EUNG_RS05950) or (WP_001295237.1 or EUNG_RS05950 or EUNG_RS03475). Rhea 12700; KEGG R02090; MetaNetX MNXR97320.
- AMP + dGTP <=> ADP + dGDP in the cytosol. adenylate kinase (dGTP), encoded by 1068620.3.297_17.peg.
- ATP + dGDP <=> ADP + dGTP in the cytosol. Nucleoside-Diphosphate Kinase (ATP:dGDP) (EC 2.7.4.6), encoded by EUNG_RS11955 or WP_000963837.1. Rhea 27693; KEGG R01857; MetaNetX MNXR96118.
- dGTP + H2O => Deoxyguanosine + triphosphate(5-) in the cytosol. Nucleoside triphosphate tripolyhydrolase (EC 3.1.5.1), encoded by WP_000057094.1. MetaNetX MNXR69563.
- AMP + triphosphate(5-) <=> ADP + Diphosphate in the cytosol. adenylate kinase (Inorganic triphosphate) (EC 2.7.4.3), encoded by EUNG_RS23780 or WP_001220233.1. MetaNetX MNXR480.
- ATP + Deoxyuridine => ADP + dUMP + H+ in the cytosol. Deoxyuridine Kinase (ATP:Deoxyuridine) (EC 2.7.1.145, 2.7.1.21), encoded by (WP_000068079.1 or EUNG_RS19300) or WP_001173673.1. Rhea 28209; KEGG R02099; MetaNetX MNXR97817.
- dUMP + 5,10-Methylenetetrahydrofolate => 7,8-Dihydrofolate + dTMP in the cytosol. Thymidylate Synthase (EC 2.1.1.45), encoded by 1068620.3.3099_20.peg. KEGG R02101; MetaNetX MNXR104889.
- ATP + dTMP => ADP + dTDP in the cytosol. DTMP Kinase (EC 2.7.4.12, 2.7.4.13, 2.7.4.9), encoded by EUNG_RS19880 or WP_001257000.1. Rhea 13520; KEGG R02094; MetaNetX MNXR97804.
- AMP + dTTP <=> ADP + dTDP in the cytosol. adenylate kinase (dTTP), encoded by 1068620.3.297_17.peg.
- ATP + dTDP <=> ADP + dTTP in the cytosol. Nucleoside-Diphosphate Kinase (ATP:dTDP) (EC 2.7.4.6), encoded by EUNG_RS11955 or WP_000963837.1. Rhea 27685; KEGG R02093; MetaNetX MNXR101937.
- Deoxyuridine + phosphate <=> 2-Deoxy-D-ribose 1-phosphate + uracil in the cytosol. Deoxyuridine Phosphorylase (EC 2.4.2.1, 2.4.2.2, 2.4.2.3, 2.4.2.4), encoded by EUNG_RS01845 or (WP_000224877.1 or WP_000084573.1). Rhea 22827; KEGG R02484; MetaNetX MNXR97818.
- Guanosine 3-diphosphate 5-triphosphate + H2O => H+ + phosphate + Guanosine 3,5-bis(diphosphate) in the cytosol. guanosine-5-triphosphate,3-diphosphate diphosphatase (EC 3.6.1.40), encoded by WP_001384924.1 or EUNG_RS05045. MetaNetX MNXR69191.
- H2O + Guanosine 3,5-bis(diphosphate) => GDP + Diphosphate in the cytosol. guanosine-3,5-bis(diphosphate) 3-diphosphatase (EC 3.1.7.2), encoded by EUNG_RS10730 or EUNG_RS05940. MetaNetX MNXR69771.
- H2O + Inosine => Hypoxanthine + D-ribose in the cytosol. Inosine hydrolase (EC 3.2.2.8), encoded by EUNG_RS13745 or EUNG_RS01635. MetaNetX MNXR69281.
- ATP + GDP <=> ADP + GTP in the cytosol. Nucleoside-Diphosphate Kinase (ATP:GDP) (EC 2.7.4.6), encoded by EUNG_RS11955 or WP_000963837.1. Rhea 27689; KEGG R00330; MetaNetX MNXR96119.
- ATP + dIDP <=> ADP + dITP(4-) in the cytosol. Nucleoside-Diphosphate Kinase (ATP:DIDP) (EC 2.7.4.6), encoded by WP_000963837.1. Rhea 30942; KEGG R03530; MetaNetX MNXR101934.
- ATP + Nucleoside phosphate <=> ADP + Nucleoside diphosphate in the cytosol. ATP:nucleoside-phosphate phosphotransferase, encoded by WP_001295237.1 or EUNG_RS05950 or EUNG_RS03475.
- dAMP(2-) + H2O => 2-deoxyadenosine + phosphate in the cytosol. 5-Nucleotidase (dAMP) (EC 3.1.3.5, 3.1.3.89), encoded by EUNG_RS23750. Rhea 29374; KEGG R02088; MetaNetX MNXR102036.
- 2-deoxyadenosine + H2O + H+ => Deoxyinosine + Ammonium in the cytosol. Deoxyadenosine Deaminase (EC 3.5.4.4), encoded by EUNG_RS17060 or WP_000567490.1. Rhea 28193; KEGG R02556; MetaNetX MNXR97076.
- AMP + H2O => Adenosine + phosphate in the cytosol. 5-Nucleotidase (AMP) (EC 3.1.3.5), encoded by EUNG_RS23750. Rhea 29378; KEGG R00183; MetaNetX MNXR102037.
- Adenosine + ATP => ADP + AMP + H+ in the cytosol. Adenosine Kinase (EC 2.7.1.20, 2.7.1.74), encoded by EUNG_RS01285 or WP_001269527.1. Rhea 20827; KEGG R00185; MetaNetX MNXR95456.
- dGMP + H2O => Deoxyguanosine + phosphate in the cytosol. 5-Nucleotidase (dGMP) (EC 3.1.3.5, 3.1.3.89), encoded by EUNG_RS23750. Rhea 29382; KEGG R01968; MetaNetX MNXR102038.
- 3,5-cyclic GMP(1-) + H2O => GMP + H+ in the cytosol. 3, 5-Cyclic-Nucleotide Phosphodiesterase (EC 3.1.4.17, 3.1.4.35), encoded by EUNG_RS09055. Rhea 16960; KEGG R01234; MetaNetX MNXR100078.
- ATP + GMP <=> ADP + GDP in the cytosol. Guanylate Kinase (GMP:ATP) (EC 2.7.4.8), encoded by (EUNG_RS05950 or WP_001295237.1 or EUNG_RS03475) or (EUNG_RS03475 or WP_001295237.1 or EUNG_RS05950). Rhea 20783; KEGG R00332; MetaNetX MNXR100144.
- dATP + GMP <=> dADP + GDP in the cytosol. guanylate kinase (GMPdATP) (EC 2.7.4.8), encoded by EUNG_RS05950 or WP_001295237.1 or EUNG_RS03475. MetaNetX MNXR69139.
- AMP + dATP <=> ADP + dADP in the cytosol. adenylate kinase (dATP), encoded by 1068620.3.297_17.peg.
- ATP + dADP <=> ADP + dATP in the cytosol. Nucleoside-Diphosphate Kinase (ATP:dADP) (EC 2.7.4.6), encoded by EUNG_RS11955 or WP_000963837.1. Rhea 27677; KEGG R01137; MetaNetX MNXR101940.
- ATP + dAMP(2-) <=> ADP + dADP in the cytosol. ATP:AMP Phosphotransferase Ec:2.7.4.11, encoded by EUNG_RS23780 or WP_001220233.1. MetaNetX MNXR68634.
- GMP + 2 H+ + NADPH => IMP + NADP+ + Ammonium in the cytosol. GMP Reductase (EC 1.7.1.7), encoded by 1068620.3.5074.peg. Rhea 17188; KEGG R01134; MetaNetX MNXR100382.
- L-aspartate + GTP + IMP => N6-(1,2-Dicarboxyethyl)-AMP + GDP + 2 H+ + phosphate in the cytosol. Adenylosuccinate Synthase (EC 6.3.4.4), encoded by 1068620.3.4709.peg. Rhea 15756; KEGG R01135; MetaNetX MNXR95495.
- H2O + IMP + NAD+ => H+ + NADH + Xanthosine 5-phosphate in the cytosol. IMP Dehydrogenase (EC 1.1.1.205), encoded by 1068620.3.2780_19.peg. Rhea 11711; KEGG R01130; MetaNetX MNXR100830.
- ATP + L-glutamine + H2O + Xanthosine 5-phosphate => AMP + L-glutamate + GMP + 2 H+ + Diphosphate in the cytosol. GMP Synthase (EC 6.3.5.2), encoded by 1068620.3.2781_17.peg. Rhea 11683; KEGG R01231; MetaNetX MNXR100384.
- GMP + H2O => Guanosine + phosphate in the cytosol. 5-Nucleotidase (GMP) (EC 3.1.3.5), encoded by EUNG_RS23750. Rhea 27717; KEGG R01227; MetaNetX MNXR100381.
- Guanosine + H2O => Guanine + D-ribose in the cytosol. Guanosine ribohydrolase (EC 3.2.2.1), encoded by EUNG_RS13745 or EUNG_RS01635. MetaNetX MNXR69180.
- ATP + Guanosine => ADP + GMP + H+ in the cytosol. guanosine kinase (EC 2.7.1.73), encoded by EUNG_RS23765. MetaNetX MNXR2817.
- Guanosine + H2O + H+ <=> Ammonium + xanthosine in the cytosol. Guanosine Aminohydrolase (EC 3.5.4.15), encoded by EUNG_RS14385. KEGG R02145; MetaNetX MNXR105466.
- H2O + xanthosine => D-ribose + Xanthine in the cytosol. Xanthosine hydrolase (EC 3.2.2.8), encoded by EUNG_RS13745 or EUNG_RS01635. MetaNetX MNXR70077.
- H2O + Xanthosine 5-phosphate => phosphate + xanthosine in the cytosol. 5-Nucleotidase (XMP) (EC 3.1.3.5), encoded by EUNG_RS23750. Rhea 28533; KEGG R02719; MetaNetX MNXR102029.
- ADP + Reduced thioredoxin => dADP + H2O + Oxidized thioredoxin in the cytosol. Ribonucleoside-Diphosphate Reductase (ADP) (EC 1.17.4.1), encoded by EUNG_RS13415 or (EUNG_RS11315 and EUNG_RS11305 and EUNG_RS11310) or EUNG_RS13420. KEGG R02017; MetaNetX MNXR104060.
- GDP + Reduced thioredoxin => dGDP + H2O + Oxidized thioredoxin in the cytosol. Ribonucleoside-Diphosphate Reductase (GDP) (EC 1.17.4.1), encoded by EUNG_RS13415 or (EUNG_RS11310 and EUNG_RS11305 and EUNG_RS11315) or EUNG_RS13420. KEGG R02019; MetaNetX MNXR104062.
- Reduced thioredoxin + UDP => dUDP + H2O + Oxidized thioredoxin in the cytosol. Ribonucleoside-Diphosphate Reductase (UDP) (EC 1.17.4.1), encoded by EUNG_RS13415 or (EUNG_RS11305 and EUNG_RS11315 and EUNG_RS11310) or EUNG_RS13420. KEGG R02018; MetaNetX MNXR104066.
- ATP + Reduced thioredoxin => dATP + H2O + Oxidized thioredoxin in the cytosol. ribonucleoside-triphosphate reductase (ATP) (EC 1.17.4.2), encoded by EUNG_RS02595. KEGG R02014; MetaNetX MNXR104070.
- GTP + Reduced thioredoxin => dGTP + H2O + Oxidized thioredoxin in the cytosol. ribonucleoside-triphosphate reductase (GTP) (EC 1.17.4.2), encoded by EUNG_RS02595. KEGG R02020; MetaNetX MNXR104073.
- ATP + H+ + sulfate => 5-adenylyl sulfate(2-) + Diphosphate in the cytosol. Sulfate Adenylyltransferase (EC 2.7.7.4), encoded by 1068620.3.3013_9.peg or 1068620.3.3014_10.peg. KEGG R00529; MetaNetX MNXR104240.
- 5-adenylyl sulfate(2-) + ATP => ADP + H+ + Phosphoadenosine phosphosulfate in the cytosol. Adenylyl-Sulfate Kinase (EC 2.7.1.25), encoded by 1068620.3.3012.peg. Rhea 24155; KEGG R00509; MetaNetX MNXR95159.
- ATP + Thymidine => ADP + dTMP + H+ in the cytosol. Thymidine Kinase (ATP:Thymidine) (EC 2.7.1.145, 2.7.1.21), encoded by (WP_000068079.1 or EUNG_RS19300) or WP_001173673.1. KEGG R01567; MetaNetX MNXR104885.
- ATP + UMP <=> ADP + UDP in the cytosol. UMP Kinase (EC 2.7.4.14, 2.7.4.22, 2.7.4.4), encoded by (EUNG_RS23780 or WP_001220233.1) or (EUNG_RS05950 or WP_001295237.1 or EUNG_RS03475). KEGG R00158; MetaNetX MNXR105118.
- Cytidine + ITP(3-) => CMP + H+ + IDP(3-) in the cytosol. ITPcytidine 5-phosphotransferase (EC 2.7.4.14), encoded by (WP_000125016.1 or EUNG_RS21505) or (EUNG_RS10645 or WP_000808376.1). MetaNetX MNXR73711.
- ATP + IDP(3-) <=> ADP + ITP(3-) in the cytosol. Nucleoside-Diphosphate Kinase (ATP:IDP) (EC 2.7.4.6), encoded by EUNG_RS11955 or WP_000963837.1. Rhea 30350; KEGG R00722; MetaNetX MNXR101941.

Genes: EUNG_RS02705, EUNG_RS05610, WP_001065695.1, 1068620.3.297_17.peg, EUNG_RS23780, WP_001220233.1, EUNG_RS08955, WP_000281680.1, EUNG_RS04905, EUNG_RS01285, WP_001269527.1, WP_000917117.1, EUNG_RS09045, 1068620.3.3012.peg, 1068620.3.4709.peg, WP_001060231.1, EUNG_RS14685, EUNG_RS01535, EUNG_RS02700, EUNG_RS09055, EUNG_RS10750, WP_000207685.1, EUNG_RS08360, EUNG_RS14195, WP_001295424.1, WP_000808376.1, EUNG_RS10645, WP_000125016.1, EUNG_RS21505, EUNG_RS17060, WP_000567490.1, EUNG_RS14200, WP_001234767.1, EUNG_RS03475, WP_001295237.1, EUNG_RS05950, EUNG_RS19880, WP_001257000.1, WP_000068079.1, EUNG_RS19300, WP_001173673.1, EUNG_RS01845, WP_000224877.1, WP_000084573.1, 1068620.3.5074.peg, 1068620.3.2781_17.peg, EUNG_RS13745, EUNG_RS01635, EUNG_RS23765, WP_001384924.1, EUNG_RS05045, EUNG_RS24675, EUNG_RS10300, EUNG_RS10295, EUNG_RS10290, 1068620.3.2780_19.peg, EUNG_RS11955, WP_000963837.1, 1068620.3.2792_16.peg, EUNG_RS23750, WP_000057094.1, EUNG_RS10730, EUNG_RS05940, EUNG_RS12490, EUNG_RS13415, EUNG_RS11315, EUNG_RS11305, EUNG_RS11310, EUNG_RS13420, EUNG_RS02595, 1068620.3.3013_9.peg, 1068620.3.3014_10.peg, 1068620.3.3099_20.peg, EUNG_RS14385

Subsystem: Nucleotide interconversion